Miscellaneous in Homo sapiens
Subsystem of testcomputeFluxSplitsData (opencobra/cobratoolbox), a genome-scale metabolic model of Homo sapiens. It holds 45 reactions and 65 genes.

1. R Group Phosphotase 1, EC 3.1.6.8
   ATP + CoA + R Total -> AMP + Diphosphate + R Total Coenzyme A  (cytosol)
   Evidence: PMID 2562955

2. R Group Phosphotase 2
   ATP + CoA + R Total 2 Position -> AMP + Diphosphate + R Total 2 Coenzyme A  (cytosol)
   Note: HR fatty acid metabolism - R groups = acyl groups, Rtotal, Rtotal2, Rtotal3 correspond to three possible acyl groups added to glycerol Carbon stoichiometry normalized wrt C16 R1 - C16 groups R2 - essential FA + associated derivatives R3 - non-essential, dietary FA (C18) R4 - monounsaturated FA R5 -other (C26, C24) NJ

3. R Group Phosphotase 3
   ATP + CoA + R Total 3 Position -> AMP + Diphosphate + R Total 3 Coenzyme A  (cytosol)
   Note: HR fatty acid metabolism - R groups = acyl groups, Rtotal, Rtotal2, Rtotal3 correspond to three possible acyl groups added to glycerol Carbon stoichiometry normalized wrt C16 R1 - C16 groups R2 - essential FA + associated derivatives R3 - non-essential, dietary FA (C18) R4 - monounsaturated FA R5 -other (C26, C24) NJ

4. Catalase A, Peroxisomal, EC 1.11.1.6
   2 Hydrogen Peroxide -> Oxygen + 2 H2O  (peroxisome)
   Genes: CAT
   Evidence: PMID 18634816, 18634817

5. Decaprenyl Synthase, EC 2.5.1.91
   7 Isopentenyl Diphosphate + Farnesyl Diphosphate -> 7 Diphosphate + All Trans Decaprenyl Diphosphate  (cytosol)
   Evidence: PMID 16262699, 10586494
   Note: by analogy to other dimethyl transferase rxns. See PMID: 10586494, human interemidate (from C15 ->C50) not explicitly determined yet, however it is known to occur since this pathway is essential in Q10 synthesis. For human metabolism: may be associated w/ GeneID: 23590 TPRT - recheck lit in future IT and NJ

6. Carboxylic Acid Dissociation, EC 4.2.1.1
   H2O + CO2 -> H+ + Bicarbonate  (mitochondrion)
   Genes: CA5A or CA5B
   Evidence: PMID 10677517

7. Inorganic Triphosphatase, EC 3.6.1.25
   H2O + Triphosphate -> H+ + Orthophosphate + Diphosphate  (cytosol)
   Evidence: PMID 14802382

8. Peroxidase (Multiple Substrates), EC 1.11.1.7
   Hydrogen Peroxide + Methanol -> 2 H2O + Formaldehyde  (lysosome)
   Genes: MPO
   Evidence: PMID 10777476, 14972011
   Note: RS/TV (6/3/05) Peroxidases can act on a variety of substrates which are oxidized, not just methanol.

9. Glycerone Phosphate Phosphohydrolase (Alkaline Optimum), EC 3.1.3.1
   H2O + Dihydroxyacetone Phosphate <-> Orthophosphate + Glycerone  (extracellular space)
   Genes: ALPL
   Evidence: PMID 1730777, 3042787

10. Citrate Hydro-Lyase, EC 4.2.1.4
   Citrate <-> H2O + Cis-Aconitate  (mitochondrion)
   Genes: ACO2 or ACO1
   Evidence: PMID 15263083, 16511074

11. Isomaltose 6-Alpha-D-Glucanohydrolase, EC 3.2.1.10
   H2O + Isomaltose <-> 2 D-Glucose  (extracellular space)
   Genes: SI
   Evidence: PMID 17194452

12. ATP:Sedoheptulose 7-Phosphate 1-Phosphotransferase, EC 2.7.1.11
   ATP + Sedoheptulose 7-Phosphate <-> H+ + ADP + Sedoheptulose 1,7-Bisphosphate  (cytosol)
   Genes: PFKL
   Evidence: PMID 4084320, 4272358

13. UTP:Sedoheptulose 7-Phosphate 1-Phosphotransferase, EC 2.7.1.11
   Uridine-5?-TrIphosphate + Sedoheptulose 7-Phosphate <-> H+ + Uridine Diphosphate + Sedoheptulose 1,7-Bisphosphate  (cytosol)
   Genes: PFKL
   Evidence: PMID 11945275

14. Isocitrate:NADP+ Oxidoreductase (Decarboxylating), EC 1.1.1.42
   NADP+ + Isocitric Acid -> H+ + NADPH + Oxalosuccinate  (mitochondrion)
   Genes: IDH1 or IDH2
   Evidence: PMID 10521434, 16489927, 9866202

15. Oxalosuccinate:NADP+ Oxidoreductase (Decarboxylating), EC 1.1.1.42
   H+ + Oxalosuccinate -> 2-Oxoglutarate + CO2  (mitochondrion)
   Genes: (IDH3G and IDH3B and IDH3A) or IDH1 or IDH2
   Evidence: PMID 16489927, 9866202

16. Ec:1.1.1.42
   NAD+ + Isocitric Acid <-> H+ + NADH + Oxalosuccinate  (mitochondrion)
   Genes: (IDH3G and IDH3B and IDH3A) or IDH1 or IDH2
   Evidence: PMID 10521434, 16489927, 18484410, 9866202

17. 3-Methoxy-4-Hydroxyphenylacetaldehyde:NAD+ Oxidoreductase Tyrosine Metabolism, EC 1.2.1.5
   H2O + NAD+ + (4-Hydroxy-3-Methoxyphenyl)Acetaldehyde <-> 2 H+ + NADH + Homovanillate  (mitochondrion)
   Genes: ALDH3B1 or ALDH3A1 or ALDH3B2 or ALDH1A3
   Evidence: PMID 17379813, 18621017

18. 3-Methoxy-4-Hydroxyphenylacetaldehyde:NADP+ Oxidoreductase Tyrosine Metabolism, EC 1.2.1.5
   H2O + NADP+ + (4-Hydroxy-3-Methoxyphenyl)Acetaldehyde -> 2 H+ + NADPH + Homovanillate  (mitochondrion)
   Genes: ALDH3B1 or ALDH3A1 or ALDH3B2 or ALDH1A3
   Evidence: PMID 1898068

19. Uroporphyrinogen I Carboxy-Lyase, EC 4.1.1.37
   4 H+ + Uroporphyrinogeni <-> Coproporphyrinogen I + 4 CO2  (extracellular space)
   Genes: UROD
   Evidence: PMID 17360334

20. 3-Hydroxy-2-Methylpropanoyl Coenzyme A Hydrolase, EC 3.1.2.4
   H2O + 3-Hydroxyisobutyryl Coenzyme A -> H+ + CoA + 3-Hydroxy-2-Methylpropanoate  (mitochondrion)
   Genes: HIBCH
   Evidence: PMID 11580916, 8188708

21. Spontaneous Reaction, EC 1.5.1.20
   H2O + Thiosulfate -> 2 H+ + Sulfate + Hydrosulfide  (cytosol)
   Evidence: PMID 1119805, 2383427

22. Citrate Oxaloacetate-Lyase ( (Pro-3S)-Ch2Coo- ->Acetate), EC 4.1.3.6
   Citrate -> Acetate + Oxaloacetate  (mitochondrion)
   Evidence: PMID 11741334

23. Carbonic Acid Hydro-Lyase, EC 4.2.1.1
   H+ + Bicarbonate <-> H2O + CO2  (extracellular space)
   Genes: CA12 or CA2 or CA9 or CA14 or CA6 or CA1 or CA4 or CA7 or CA8 or CA13
   Evidence: PMID 10938543, 11493685, 12713833, 12747791, 14640555, 17259996, 17504134, 17826101, 7011879, 7672338

24. Alcohol Dehydrogenase (NADP+), EC 1.1.1.2
   NADP+ + L-Gulonate <-> H+ + NADPH + D-Glucuronate  (cytosol)
   Genes: AKR1A1
   Evidence: PMID 1748675

25. Beta-Glucuronidase, EC 3.2.1.31
   H2O + Alpha-Cehc-Glucuronide <-> H+ + D-Glucuronate + 3'-Carboxy-Alpha-Chromanol  (cytosol)
   Genes: KL
   Evidence: PMID 10191290, 10690708, 11087858, 11818531

26. Glucuronosyltransferase, EC 2.4.1.17
   Uridine-5?-Diphosphate-Glucuronate + 3'-Carboxy-Alpha-Chromanol -> Uridine Diphosphate + Alpha-Cehc-Glucuronide  (cytosol)
   Genes: UGT1A1
   Evidence: PMID 10191290

27. 2',3'-Cyclic-Nucleotide 3'-Phosphodiesterase, EC 3.1.4.37
   H2O + 2,3-Cyclic Uridine-5'-Monophosphate <-> H+ + 3-Uridine-5'-Monophosphate  (extracellular space)
   Genes: CNP
   Evidence: PMID 12225906

28. Carboxypeptidase A, EC 3.4.17.1
   H2O + Neuromedin N <-> L-Leucine + Neuromedin N (1-4)  (extracellular space)
   Genes: CPA1 or CPA2 or CPA6 or CPA5
   Evidence: PMID 1309362

29. Tryptase, EC 3.4.21.59
   2 H2O + Kinetensin <-> L-Leucine + Kinetensin 1-3 + Kinetensin 4-8  (extracellular space)
   Genes: TPSAB1 or TPSB2 or TPSD1
   Evidence: PMID 1800960

30. Peptidyl-Dipeptidase A, EC 3.4.15.1
   H2O + N-Acetyl-Seryl-Aspartyl-Lysyl-Proline <-> N-Acetyl-Seryl-Aspartate + Lysyl-Proline  (extracellular space)
   Genes: ACE or ACE2
   Evidence: PMID 11244003

31. NADPH:Quinone Reductase, EC 1.6.5.5
   H+ + NADPH + Dopaminochrome <-> NADP+ + Leukoaminochrome  (cytosol)
   Evidence: PMID 9164836

32. Carboxylic Acid Dissociation, EC 4.2.1.1
   H2O + CO2 <-> H+ + Bicarbonate  (cytosol)
   Genes: CA3 or CA12 or CA13 or CA4 or CA7 or CA14 or CA7 or CA12 or CA1 or CA9 or CA2 or CA6
   Evidence: PMID 11101628, 11172051, 11676494, 14600151, 7574487

33. Alcohol Dehydrogenase (Methanol), EC 1.1.1.1
   NAD+ + Methanol <-> H+ + NADH + Formaldehyde  (cytosol)
   Genes: ADH1A or ADH7 or ADH6 or (ADH1B and ADH1A) or (ADH1B and ADH1C) or ADH5 or ADH4 or (ADH1C and ADH1A) or ADH1B or ADHFE1 or PTGR3 or ADH1C or PTGR3
   Evidence: PMID 11128434, 11762128, 12592711, 9806434, 14530974
   Note: SAB  see Kanai and Hediger 2004 (2003), PMID 14530974

34. Fldact, EC 3.2.1.18
   Formaldehyde + 5,6,7,8-Tetrahydrofolate -> H2O + 5,10-Methylenetetrahydrofolate  (cytosol)
   Evidence: PMID 22041191
   Note: taken from adipocyte model

35. Carboxylesterase, EC 3.1.1.1, 3.1.1.84, 3.1.1.56
   H2O + Cocaine -> H+ + Benzoate + Ecgoninium Methyl Ester  (cytosol)
   Genes: CES5A or CES3 or CES2 or CES1

36. HMR 9561
   H2O + Retinyl Palmitate -> Hexadecanoate (N-C16:0) + Retinol  (extracellular space)
   Genes: CLPS
   Evidence: PMID 10769148, 8017323

37. GTP:5-Hydroxy-L-Lysine O-Phosphotransferase, EC 2.7.1.81
   GTP + Erythro-5-Hydroxy-L-Lysine <-> GDP + 5-Phosphonooxy-L-Lysine  (cytosol)
   Genes: HYKK

38. 5-Phosphonooxy-L-Lysine Phospho-Lyase, EC 4.2.3.134
   H2O + 5-Phosphonooxy-L-Lysine -> Ammonium + Orthophosphate + L-Allysine  (cytosol)
   Genes: PHYKPL

39. NADH:Ferricytochrome-B5 Oxidoreductase, EC 1.6.2.2
   NADH + 2 Ferricytochrome B5 -> H+ + NAD+ + 2 Ferrocytochrome B5  (cytosol)
   Genes: CYB5R3 or CYB5R1 or CYB5R2
   Evidence: PMID 2500149, 6841358, 7294831, 8143727

40. Steroyl Coenzyme A, Hydrogen-Donor:Oxygen Oxidoreductase Polyunsaturated Fatty Acid Biosynthesis, EC 1.14.19.1
   Oxygen + 2 H+ + Stearoyl Coenzyme A (N-C18:0 Coenzyme A) + 2 Ferrocytochrome B5 -> 2 H2O + Octadecenoyl Coenzyme A (N-C18:1 Coenzyme A) + 2 Ferricytochrome B5  (cytosol)
   Genes: SCD or SCD5
   Evidence: PMID 15907797, 17530838, 18286258

Boundary reactions, extracellular space, both ways: 5-S-Glutathionyl-L-Dopa; 5-S-Cysteinyldopa; Galactosyl Glucosyl Ceramide; Ganglioside Gm1; N-Acetyl-Beta-D-Galactosaminyl-(1->4)-[Alpha-N-Acetylneuraminosyl-(2->3)]-Beta-D-Galactosyl-Beta-D-Glucosyl-(1<->1)-Ceramide Anion.